Pyruvate metabolism in Alteromonas macleodii AltDE1
Subsystem of Path2Models BMID000000142257, a genome-scale metabolic model of Alteromonas macleodii AltDE1. It holds 36 reactions and 48 genes.
The model assigns no subsystems; reactions are grouped by the KEGG pathway of their KEGG reaction, so a group may be only a fragment of its pathway. Arrows are two-way because the pipeline did not curate directions.

reaction | equation | compartment | EC | gene rule | PMID
MNXR341_i: Acetyl-CoA:acetyl-CoA C-acetyltransferase | CoA + acetoacetyl-CoA(4-) <=> 2 acetyl-CoA(4-) | intracellular | 2.3.1.16, 2.3.1.9 | amad1_08490 or amad1_09185 | -
MNXR15075_i: acetyl-CoA:enzyme N6-(dihydrolipoyl)lysine S-acetyltransferase | dihydrolipoylprotein + acetyl-CoA(4-) <=> CoA + [Dihydrolipoyllysine-residue acetyltransferase] S-acetyldihydrolipoyllysine | intracellular | 2.3.1.12 | amad1_14985 or amad1_14980 or amad1_14990 | -
MNXR59470_i: R03270 | H(+) + [Dihydrolipoyllysine-residue acetyltransferase] S-acetyldihydrolipoyllysine + Thiamine diphosphate <=> 2-Hydroxyethyl-ThPP + Enzyme N6-(lipoyl)lysine | intracellular | 1.2.4.1 | amad1_14990 or amad1_14980 or amad1_14985 | -
MNXR59103_i: pyruvate:thiamin diphosphate acetaldehydetransferase (decarboxylating) | H(+) + H(+) + pyruvate + Thiamine diphosphate <=> CO(2) + 2-Hydroxyethyl-ThPP | intracellular | 1.2.4.1, 2.2.1.6, 4.1.1.1 | amad1_14990 or amad1_02530 or amad1_02535 or amad1_18750 or amad1_14980 or amad1_14985 | -
MNXR4383_i: ATP:oxaloacetate carboxy-lyase (transphosphorylating;phosphoenolpyruvate-forming) | CO(2) + ADP + phosphoenolpyruvate <=> ATP + oxaloacetate | intracellular | 4.1.1.49 | amad1_19520 or amad1_17390 | -
MNXR3464_i: (S)-malate:NAD+ oxidoreductase | H(+) + NADH(2-) + oxaloacetate <=> NAD(+) + (S)-malate | intracellular | 1.1.1.299, 1.1.1.37, 1.1.1.38 | amad1_17410 | -
MNXR2338_i: (S)-malate hydro-lyase (fumarate-forming) | H2O + fumarate(2-) <=> (S)-malate | intracellular | 4.2.1.2 | amad1_10620 or amad1_15855 | -
MNXR3470_i: (S)-malate:NAD+ oxidoreductase (decarboxylating) | NAD(+) + (S)-malate <=> NADH(2-) + CO(2) + pyruvate | intracellular | 1.1.1.38, 1.1.1.39, 1.1.1.40, 4.1.1.3 | amad1_02335 or amad1_18285 | -
MNXR4381_i: phosphate:oxaloacetate carboxy-lyase (adding phosphate;phosphoenolpyruvate-forming) | H(+) + oxaloacetate + phosphate <=> CO(2) + H2O + phosphoenolpyruvate | intracellular | 4.1.1.31 | amad1_17390 or amad1_19520 | -
MNXR3932_i: oxaloacetate carboxy-lyase (pyruvate-forming) | H(+) + oxaloacetate <=> CO(2) + pyruvate | intracellular | 1.1.1.38, 1.1.1.40, 4.1.1.-, 4.1.1.3 | amad1_05490 or amad1_05495 or amad1_05500 | -
MNXR3471_i: (S)-Malate:NADP+ oxidoreductase(oxaloacetate-decarboxylating) | CO(2) + pyruvate + NADPH <=> NADP(+) + (S)-malate | intracellular | 1.1.1.38, 1.1.1.39, 1.1.1.40, 4.1.1.3 | amad1_18285 | -
MNXR3388_i: acetyl-CoA:glyoxylate C-acetyltransferase (thioester-hydrolysing, carboxymethyl-forming) | H2O + acetyl-CoA(4-) + glyoxylate <=> H(+) + CoA + (S)-malate | intracellular | 2.3.3.9, 4.1.3.2 | amad1_13965 | -
MNXR6946_i: (S)-Lactate:oxaloacetate oxidoreductase | pyruvate + (S)-malate <=> (S)-lactate + oxaloacetate | intracellular | 1.1.99.7 | amad1_16570 | -
MNXR3190_i: (S)-Lactate:ferricytochrome-c 2-oxidoreductase | 2 H(+) + pyruvate + 2 ferrocytochrome c <=> (S)-lactate + 2 ferricytochrome c | intracellular | 1.1.2.3 | amad1_16570 | -
MNXR3215_i: (S)-Lactate:NAD+ oxidoreductase | H(+) + NADH(2-) + pyruvate <=> (S)-lactate + NAD(+) | intracellular | 1.1.1.27 | amad1_16570 | -
MNXR60456_i: enzyme N6-(dihydrolipoyl)lysine:NAD+ oxidoreductase | H(+) + NADH(2-) + Enzyme N6-(lipoyl)lysine <=> dihydrolipoylprotein + NAD(+) | intracellular | 1.8.1.4 | amad1_14980 or amad1_10300 or amad1_10305 or amad1_10640 or amad1_10645 or amad1_10650 or amad1_14985 or amad1_14990 | -
MNXR3212_i: (R)-Lactate:NAD+ oxidoreductase | H(+) + NADH(2-) + pyruvate <=> (R)-lactate + NAD(+) | intracellular | 1.1.1.28 | amad1_10425 or amad1_13235 or amad1_16575 | -
MNXR55831_i: GTP:oxaloacetate carboxy-lyase (adding GTP;phosphoenolpyruvate-forming) | H(+) + oxaloacetate + GTP <=> CO(2) + GDP(2-) + phosphoenolpyruvate | intracellular | 4.1.1.32 | amad1_17390 or amad1_19520 | -
MNXR56605_i: pyruvate:ferredoxin 2-oxidoreductase (CoA-acetylating) | H(+) + CO(2) + reduced ferredoxin + acetyl-CoA(4-) <=> CoA + oxidized ferredoxin + pyruvate | intracellular | 1.2.7.-, 1.2.7.1 | amad1_14980 or amad1_14985 or amad1_14990 | -
MNXR4545_i: ATP:pyruvate 2-O-phosphotransferase | pyruvate + ATP <=> H(+) + ADP + phosphoenolpyruvate | intracellular | 2.7.1.40 | amad1_12180 or amad1_12255 or amad1_20340 or amad1_13770 or amad1_09575 | -
MNXR4414_i: ATP:pyruvate,water phosphotransferase | H2O + pyruvate + ATP <=> 2 H(+) + AMP + phosphoenolpyruvate + phosphate | intracellular | 2.7.9.2 | amad1_09575 or amad1_12180 or amad1_12255 or amad1_20340 | -
MNXR15015_i: NTP:pyruvate O2-phosphotransferase | pyruvate + ribonucleoside triphosphate <=> ribonucleoside diphosphate + phosphoenolpyruvate | intracellular | 2.7.1.40 | amad1_12180 or amad1_12255 or amad1_20340 or amad1_09575 | -
MNXR57656_i: ITP:oxaloacetate carboxy-lyase (adding ITP; phosphoenolpyruvate-forming) | H(+) + CO(2) + phosphoenolpyruvate + IDP <=> ITP(3-) + oxaloacetate | intracellular | 4.1.1.32, 4.1.1.49 | amad1_17390 or amad1_19520 | -
MNXR4112_i: Pyruvate:carbon-dioxide ligase (ADP-forming) | pyruvate + ATP + bicarbonate <=> H(+) + oxaloacetate + ADP + phosphate | intracellular | 6.4.1.1 | amad1_05490 or amad1_05495 or amad1_05500 | -
MNXR3468_i: (S)-malate:NADP+ oxidoreductase | H(+) + oxaloacetate + NADPH <=> NADP(+) + (S)-malate | intracellular | 1.1.1.299, 1.1.1.82 | amad1_17410 | -
MNXR4175_i: Acetyl-CoA:formate C-acetyltransferase | CoA + pyruvate <=> acetyl-CoA(4-) + formate | intracellular | 1.97.1.4, 2.3.1.54 | amad1_14980 or amad1_14985 or amad1_14990 | -
MNXR3135_i: acetyl-CoA:3-methyl-2-oxobutanoate C-acetyltransferase (thioester-hydrolysing, carboxymethyl-forming) | H2O + acetyl-CoA(4-) + 3-methyl-2-oxobutanoate <=> H(+) + CoA + (2S)-2-isopropylmalate(2-) | intracellular | 2.3.3.13, 4.1.3.12 | amad1_04570 | -
MNXR4502_i: acetyl-CoA:phosphate acetyltransferase | CoA + acetyl phosphate(2-) <=> acetyl-CoA(4-) + phosphate | intracellular | 2.3.1.8 | amad1_07570 | -
MNXR56276_i: acetyl adenylate:CoA acetyltransferase | H(+) + AMP + acetyl-CoA(4-) <=> CoA + acetyl AMP | intracellular | 6.2.1.1 | amad1_17525 | -
MNXR56306_i: ATP:acetate adenylyltransferase | H(+) + acetate + ATP <=> diphosphate(3-) + acetyl AMP | intracellular | 6.2.1.1 | amad1_17525 | -
MNXR8294_i: diphosphate:acetate phosphotransferase | acetyl phosphate(2-) + phosphate <=> diphosphate(3-) + acetate | intracellular | 2.7.2.12 | amad1_07565 or amad1_16660 | -
MNXR390_i: ATP:acetate phosphotransferase | acetyl phosphate(2-) + ADP <=> acetate + ATP | intracellular | 2.7.2.1, 2.7.2.15 | amad1_07565 or amad1_16660 | -
MNXR9724_i: Acetate:CoA ligase (ADP-forming) | CoA + acetate + ATP <=> acetyl-CoA(4-) + ADP + phosphate | intracellular | 6.2.1.13 | amad1_17525 | -
MNXR358_i: Acetyl-CoA:carbon-dioxide ligase (ADP-forming) | H(+) + malonyl-CoA(5-) + ADP + phosphate <=> acetyl-CoA(4-) + ATP + bicarbonate | intracellular | 6.4.1.2 | amad1_04905 or amad1_12655 or amad1_19370 or amad1_19375 | -
MNXR3231_i: (R)-S-Lactoylglutathione methylglyoxal-lyase (isomerizing) | methylglyoxal + glutathione <=> (R)-S-lactoylglutathionate(1-) | intracellular | 4.4.1.5 | amad1_06470 or amad1_14445 | -
MNXR35686_i: Succinate:ubiquinone oxidoreductase | succinate(2-) + Ubiquinone <=> Ubiquinol + fumarate(2-) | intracellular | 1.3.5.1 | amad1_10280 or amad1_10285 or amad1_10290 or amad1_10295 | -

Genes: amad1_14990, amad1_02530, amad1_02535, amad1_18750, amad1_14980, amad1_14985, amad1_12180, amad1_12255, amad1_20340, amad1_13770, amad1_09575, amad1_10300, amad1_10305, amad1_10640, amad1_10645, amad1_10650, amad1_19520, amad1_17390, amad1_10620, amad1_15855, amad1_17410, amad1_08490, amad1_09185, amad1_04570, amad1_07570, amad1_07565, amad1_16660, amad1_06470, amad1_14445, amad1_10425, amad1_13235, amad1_16575, amad1_05490, amad1_05495, amad1_05500, amad1_02335, amad1_18285, amad1_13965, amad1_16570, amad1_17525, amad1_04905, amad1_12655, amad1_19370, amad1_19375, amad1_10280, amad1_10285, amad1_10290, amad1_10295